Path2Models BMID000000140470: Carbon fixation in photosynthetic organisms
Organism: Shewanella loihica (strain ATCC BAA-1088 / PV-4)
21 reactions and 40 genes.
The model assigns no subsystems; reactions are grouped by the KEGG pathway of their KEGG reaction, so a group may be only a fragment of its pathway. Arrows are two-way because the pipeline did not curate directions.

1. D-fructose-1,6-bisphosphate D-glyceraldehyde-3-phosphate-lyase (glycerone-phosphate-forming) (MNXR2184_i), EC 4.1.2.13
   D-fructofuranose 1,6-bisphosphate(4-) <=> D-glyceraldehyde 3-phosphate + glycerone phosphate  (intracellular)
   Genes: Shew_0755 or MetaCyc_GHQJ_777_MONOMER

2. D-glyceraldehyde-3-phosphate:NAD+ oxidoreductase (phosphorylating) (MNXR2549_i), EC 1.2.1.12, 1.2.1.13, 1.2.1.59
   H(+) + NADH(2-) + 3-phosphonato-D-glyceroyl phosphate(4-) <=> D-glyceraldehyde 3-phosphate + NAD(+) + phosphate  (intracellular)
   Genes: Shew_0419 or Shew_0753 or Shew_2000 or Shew_2002 or MetaCyc_GHQJ_437_MONOMER or MetaCyc_GHQJ_775_MONOMER or MetaCyc_GHQJ_2067_MONOMER or MetaCyc_GHQJ_2069_MONOMER

3. D-glyceraldehyde-3-phosphate aldose-ketose-isomerase (MNXR5115_i), EC 5.3.1.1
   glycerone phosphate <=> D-glyceraldehyde 3-phosphate  (intracellular)
   Genes: Shew_2831 or MetaCyc_GHQJ_2923_MONOMER

4. Sedoheptulose-7-phosphate:D-glyceraldehyde-3-phosphate glycolaldehyde transferase (MNXR56324_i), EC 2.2.1.1
   sedoheptulose 7-phosphate(2-) + D-glyceraldehyde 3-phosphate <=> D-xylulose 5-phosphate(2-) + D-ribose 5-phosphate  (intracellular)
   Genes: Shew_0752 or MetaCyc_GHQJ_774_MONOMER

5. D-ribose-5-phosphate aldose-ketose-isomerase (MNXR55894_i), EC 5.3.1.20, 5.3.1.6
   D-ribulose 5-phosphate(2-) <=> D-ribose 5-phosphate  (intracellular)
   Genes: Shew_0825 or MetaCyc_GHQJ_847_MONOMER

6. D-Ribulose-5-phosphate 3-epimerase (MNXR4653_i), EC 5.1.3.1
   D-xylulose 5-phosphate(2-) <=> D-ribulose 5-phosphate(2-)  (intracellular)
   Genes: Shew_0219 or MetaCyc_GHQJ_231_MONOMER

7. ATP:D-ribulose-5-phosphate 1-phosphotransferase (MNXR8268_i), EC 2.7.1.19
   H(+) + D-ribulose 1,5-bisphosphate(4-) + ADP <=> D-ribulose 5-phosphate(2-) + ATP  (intracellular)
   Genes: Shew_0587 or MetaCyc_GHQJ_609_MONOMER

8. D-Fructose 6-phosphate:D-glyceraldehyde-3-phosphate glycolaldehyde transferase (MNXR35646_i), EC 2.2.1.1
   D-xylulose 5-phosphate(2-) + D-erythrose 4-phosphate(2-) <=> D-glyceraldehyde 3-phosphate + beta-D-fructofuranose 6-phosphate(2-)  (intracellular)
   Genes: Shew_0752 or MetaCyc_GHQJ_774_MONOMER

9. D-Xylulose 5-phosphate D-glyceraldehyde-3-phosphate-lyase (adding phosphate; acetyl-phosphate-forming) (MNXR5894_i), EC 4.1.2.22, 4.1.2.9
   H2O + acetyl phosphate(2-) + D-glyceraldehyde 3-phosphate <=> D-xylulose 5-phosphate(2-) + phosphate  (intracellular)
   Genes: Shew_1091 or MetaCyc_GHQJ_1114_MONOMER

10. D-glyceraldehyde-3-phosphate:NADP+ oxidoreductase (phosphorylating) (MNXR2550_i), EC 1.2.1.13, 1.2.1.59
   H(+) + 3-phosphonato-D-glyceroyl phosphate(4-) + NADPH <=> NADP(+) + D-glyceraldehyde 3-phosphate + phosphate  (intracellular)
   Genes: Shew_0419 or Shew_0753 or Shew_2000 or Shew_2002

11. (S)-Malate:NADP+ oxidoreductase(oxaloacetate-decarboxylating) (MNXR3471_i), EC 1.1.1.38, 1.1.1.39, 1.1.1.40, 4.1.1.3
   CO(2) + pyruvate + NADPH <=> NADP(+) + (S)-malate  (intracellular)
   Genes: Shew_0383 or MetaCyc_GHQJ_401_MONOMER or MetaCyc_GHQJ_3067_MONOMER

12. (S)-malate:NAD+ oxidoreductase (MNXR3464_i), EC 1.1.1.299, 1.1.1.37, 1.1.1.38
   H(+) + NADH(2-) + oxaloacetate <=> NAD(+) + (S)-malate  (intracellular)
   Genes: Shew_0867 or MetaCyc_GHQJ_889_MONOMER

13. (S)-malate:NAD+ oxidoreductase (decarboxylating) (MNXR3470_i), EC 1.1.1.38, 1.1.1.39, 1.1.1.40, 4.1.1.3
   NAD(+) + (S)-malate <=> NADH(2-) + CO(2) + pyruvate  (intracellular)
   Genes: Shew_2962 or Shew_0383 or MetaCyc_GHQJ_3067_MONOMER

14. ATP:oxaloacetate carboxy-lyase (transphosphorylating;phosphoenolpyruvate-forming) (MNXR4383_i), EC 4.1.1.49
   CO(2) + ADP + phosphoenolpyruvate <=> ATP + oxaloacetate  (intracellular)
   Genes: Shew_3623 or Shew_0200 or MetaCyc_GHQJ_3740_MONOMER

15. L-Aspartate:2-oxoglutarate aminotransferase (MNXR32641_i), EC 2.6.1.1
   oxaloacetate + L-glutamate <=> 2-oxoglutarate + L-aspartate(1-)  (intracellular)
   Genes: Shew_1951 or Shew_1914 or MetaCyc_GHQJ_1977_MONOMER

16. L-Alanine:2-oxoglutarate aminotransferase (MNXR32635_i), EC 2.6.1.2
   pyruvate + L-glutamate <=> 2-oxoglutarate + L-alanine zwitterion  (intracellular)
   Genes: Shew_1914 or Shew_0294 or Shew_2026 or Shew_1951 or MetaCyc_GHQJ_1977_MONOMER

17. phosphate:oxaloacetate carboxy-lyase (adding phosphate;phosphoenolpyruvate-forming) (MNXR4381_i), EC 4.1.1.31
   H(+) + oxaloacetate + phosphate <=> CO(2) + H2O + phosphoenolpyruvate  (intracellular)
   Genes: Shew_0200 or Shew_3623

18. (S)-malate:NADP+ oxidoreductase (MNXR3468_i), EC 1.1.1.299, 1.1.1.82
   H(+) + oxaloacetate + NADPH <=> NADP(+) + (S)-malate  (intracellular)
   Genes: Shew_0867

19. D-Fructose-1,6-bisphosphate 1-phosphohydrolase (MNXR39683_i), EC 3.1.3.11
   H2O + D-fructofuranose 1,6-bisphosphate(4-) <=> beta-D-fructofuranose 6-phosphate(2-) + phosphate  (intracellular)
   Genes: Shew_0773 or MetaCyc_GHQJ_795_MONOMER

20. Sedoheptulose 1,7-bisphosphate D-glyceraldehyde-3-phosphate-lyase (MNXR2186_i), EC 4.1.2.-, 4.1.2.13
   D-erythrose 4-phosphate(2-) + glycerone phosphate <=> sedoheptulose 1,7-bisphosphate(4-)  (intracellular)
   Genes: Shew_0755

21. ATP:3-phospho-D-glycerate 1-phosphotransferase (MNXR4189_i), EC 2.7.2.3
   3-phosphonato-D-glyceroyl phosphate(4-) + ADP <=> 3-phospho-D-glycerate + ATP  (intracellular)
   Genes: Shew_0754 or MetaCyc_GHQJ_776_MONOMER

Genes: Shew_0755, MetaCyc_GHQJ_777_MONOMER, Shew_0419, Shew_0753, Shew_2000, Shew_2002, MetaCyc_GHQJ_437_MONOMER, MetaCyc_GHQJ_775_MONOMER, MetaCyc_GHQJ_2067_MONOMER, MetaCyc_GHQJ_2069_MONOMER, Shew_2831, MetaCyc_GHQJ_2923_MONOMER, Shew_0773, MetaCyc_GHQJ_795_MONOMER, Shew_0754, MetaCyc_GHQJ_776_MONOMER, Shew_3623, Shew_0200, MetaCyc_GHQJ_3740_MONOMER, Shew_0867, MetaCyc_GHQJ_889_MONOMER, Shew_0752, MetaCyc_GHQJ_774_MONOMER, Shew_0825, MetaCyc_GHQJ_847_MONOMER, Shew_0219, MetaCyc_GHQJ_231_MONOMER, Shew_1091, MetaCyc_GHQJ_1114_MONOMER, Shew_1951, Shew_1914, MetaCyc_GHQJ_1977_MONOMER, Shew_0294, Shew_2026, Shew_2962, Shew_0383, MetaCyc_GHQJ_3067_MONOMER, MetaCyc_GHQJ_401_MONOMER, Shew_0587, MetaCyc_GHQJ_609_MONOMER